One subsystem of blankName (QuantitativeBiology/ai-hackathon-humangem), a genome-scale metabolic model of Homo sapiens: 37 reactions and 25 genes.

- LacCer pool + UDP-N-acetyl-D-galactosamine => GA2 + H+ + UDP in the cytosol. MAR00815 (EC 2.4.1.92), encoded by B4GALNT1.
- GA2 + UDP-galactose => GA1 + H+ + UDP in the cytosol. MAR00816 (EC 2.4.1.62), encoded by B3GALT4.
- CMP-N-acetylneuraminate + GA1 => CMP + GM1b + H+ in the cytosol. MAR00817 (EC 2.4.99.4), encoded by ST3GAL1 or ST3GAL4 or ST3GAL2.
- CMP-N-acetylneuraminate + GM1b => CMP + GD1c + H+ in the cytosol. MAR00822 (EC 2.4.99.-), encoded by ST8SIA5.
- CMP-N-acetylneuraminate + GM1b => CMP + GD1a + H+ in the cytosol. MAR00823 (EC 2.4.99.-, 2.4.99.7), encoded by ST6GALNAC5 or ST6GALNAC4 or ST6GALNAC6 or ST6GALNAC3.
- GD1a + H2O => GM1 + N-acetylneuraminate in the cytosol. MAR00838 (EC 3.2.1.18), encoded by NEU2 or NEU3 or NEU4 or NEU1.
- GM1 + H2O => galactose + GM2 in the cytosol. MAR00830 (EC 3.2.1.23), encoded by LCT and GLB1L and GLB1 and TMPPE.
- GM2 + H2O => GM3 + N-acetylgalactosamine in the cytosol. MAR00828 (EC 3.2.1.52), encoded by HEXB or HEXD or HEXA.
- GM3 + H2O => LacCer pool + N-acetylneuraminate in the cytosol. MAR00825 (EC 3.2.1.18), encoded by NEU2 or NEU3 or NEU4 or NEU1.
- CMP-N-acetylneuraminate + LacCer pool => CMP + GM3 + H+ in the cytosol. MAR00824 (EC 2.4.99.9), encoded by ST3GAL5.
- GM3 + UDP-N-acetyl-D-galactosamine => GM2 + H+ + UDP in the cytosol. MAR00827 (EC 2.4.1.92), encoded by B4GALNT1.
- GM2 + UDP-galactose => GM1 + H+ + UDP in the cytosol. MAR00829 (EC 2.4.1.62), encoded by B3GALT4.
- CMP-N-acetylneuraminate + GM1 => CMP + GD1a + H+ in the cytosol. MAR00837 (EC 2.4.99.4), encoded by ST3GAL1 or ST3GAL4 or ST3GAL2.
- CMP-N-acetylneuraminate + GD1a => CMP + GT1a + H+ in the cytosol. MAR00839 (EC 2.4.99.-), encoded by ST8SIA5.
- CMP-N-acetylneuraminate + GT1a => CMP + GQ1b + H+ in the cytosol. MAR00854 (EC 2.4.99.8), encoded by ST8SIA1.
- GQ1b + H2O => GT1b + N-acetylneuraminate in the cytosol. MAR00847 (EC 3.2.1.18), encoded by NEU2 or NEU3 or NEU4 or NEU1.
- GT1b + H2O => GD1b + N-acetylneuraminate in the cytosol. MAR00845 (EC 3.2.1.18), encoded by NEU2 or NEU3 or NEU4 or NEU1.
- CMP-N-acetylneuraminate + GD1b => CMP + GT1b + H+ in the cytosol. MAR00844 (EC 2.4.99.4), encoded by ST3GAL1 or ST3GAL4 or ST3GAL2.
- CMP-N-acetylneuraminate + GT1b => CMP + GQ1b + H+ in the cytosol. MAR00846 (EC 2.4.99.-), encoded by ST8SIA5.
- CMP-N-acetylneuraminate + GT1b => CMP + GQ1balpha + H+ in the cytosol. MAR00848 (EC 2.4.99.-), encoded by ST6GALNAC6.
- CMP-N-acetylneuraminate + GD1a => CMP + GT1aalpha + H+ in the cytosol. MAR00840 (EC 2.4.99.-), encoded by ST6GALNAC6.
- CMP-N-acetylneuraminate + GD1a => CMP + GT1b + H+ in the cytosol. MAR00853 (EC 2.4.99.8), encoded by ST8SIA1.
- CMP-N-acetylneuraminate + GM1 => CMP + GD1b + H+ in the cytosol. MAR00852 (EC 2.4.99.8), encoded by ST8SIA1.
- GM2 + H2O => GA2 + N-acetylneuraminate in the cytosol. MAR00850 (EC 3.2.1.18), encoded by NEU2 or NEU3 or NEU4 or NEU1.
- GA2 + H2O => LacCer pool + N-acetylgalactosamine in the cytosol. MAR00821 (EC 3.2.1.52), encoded by HEXB or HEXD or HEXA.
- LacCer pool + PAPS <=> lactosylceramide sulfate + PAP in the cytosol. MAR00928 (EC 2.8.2.11), encoded by GAL3ST1. PMID 1330860, 1330860, 1330860, 1330860.
- CMP-N-acetylneuraminate + GA2 => CMP + GM2 + H+ in the cytosol. MAR00849 (EC 2.4.99.9), encoded by ST6GALNAC2 or ST3GAL5.
- CMP-N-acetylneuraminate + GM2 => CMP + GD2 + H+ in the cytosol. MAR00851 (EC 2.4.99.8), encoded by ST8SIA1.
- GD2 + UDP-galactose => GD1b + H+ + UDP in the cytosol. MAR00843 (EC 2.4.1.62), encoded by B3GALT4.
- CMP-N-acetylneuraminate + GM3 => CMP + GD3 + H+ in the cytosol. MAR00841 (EC 2.4.99.8), encoded by ST8SIA1.
- GD3 + UDP-N-acetyl-D-galactosamine => GD2 + H+ + UDP in the cytosol. MAR00842 (EC 2.4.1.92), encoded by B4GALNT1.
- CMP-N-acetylneuraminate + GD3 => CMP + GT3 + H+ in the cytosol. MAR00855 (EC 2.4.99.8, 2.4.99.-), encoded by ST8SIA5 or ST8SIA1.
- GT3 + UDP-N-acetyl-D-galactosamine => GT2 + H+ + UDP in the cytosol. MAR00856 (EC 2.4.1.92), encoded by B4GALNT1.
- GT2 + UDP-galactose => GT1c + H+ + UDP in the cytosol. MAR00857 (EC 2.4.1.62), encoded by B3GALT4.
- CMP-N-acetylneuraminate + GT1c => CMP + GQ1c + H+ in the cytosol. MAR00858, encoded by ST6GALNAC2.
- GA1 + H2O => GA2 + galactose in the cytosol. MAR00819 (EC 3.2.1.23), encoded by LCT and GLB1L and GLB1 and TMPPE.
- CMP-N-acetylneuraminate + GA1 => CMP + GM1 + H+ in the cytosol. MAR00820 (EC 2.4.99.9), encoded by ST3GAL5.

Subsystem: Glycosphingolipid biosynthesis-ganglio series